Salmonella typhimurium LT2 SEED model (ModelSEED/ProjectNotebooks): MLST
Organism: Salmonella enterica subsp. enterica serovar Typhimurium str. LT2
5 reactions and 6 genes.

- Phosphate + Acetyl-CoA + H+ <=> CoA + Acetylphosphate in the cytosol. Acetyl-CoA:orthophosphate acetyltransferase (EC 2.3.1.8), encoded by peg.2261.
- ATP + dGMP <=> ADP + dGDP in the cytosol. ATP:(d)GMP phosphotransferase (EC 2.7.4.8), encoded by peg.3616.
- ATP + GMP <=> ADP + GDP in the cytosol. ATP:(d)GMP phosphotransferase (EC 2.7.4.8), encoded by peg.3616.
- Glyceraldehyde3-phosphate <=> Glycerone-phosphate in the cytosol. D-Glyceraldehyde-3-phosphate ketol-isomerase (EC 5.3.1.1), encoded by peg.3935 or peg.4265.
- ATP + CO2 + NH3 <=> ADP + H+ + Carbamoylphosphate in the cytosol. ATP:carbamate phosphotransferase (EC 2.7.2.2), encoded by peg.4294 or peg.517.

Genes: peg.2261, peg.3616, peg.3935, peg.4265, peg.4294, peg.517